# Biosynthesis of various plant secondary metabolites - Enterococcus faecalis V583
KEGG pathway efa00999
Organism: Enterococcus faecalis V583 (Prokaryotes > Bacteria > Bacilli > Enterococcus)
The steps and any description are KEGG's general ones. This genome's genes are matched to them by orthology.
Class: Metabolism > Biosynthesis of other secondary metabolites

[Reactions]
L-Methionine => S-Adenosyl-L-methionine. Orthophosphate + Diphosphate + S-Adenosyl-L-methionine <=> ATP + L-Methionine + H2O (R00177, EC 2.5.1.6). Catalysed by S-adenosylmethionine synthetase: metK (EF0784).
cis-beta-D-Glucosyl-2-hydroxycinnamate => cis-2-Hydroxycinnamate. cis-beta-D-Glucosyl-2-hydroxycinnamate + H2O <=> cis-2-Hydroxycinnamate + D-Glucose (R04998, EC 3.2.1.21). Catalysed by beta-glucosidase: EF1238.
